2702.333 (emmamglass/Gardnerella_Pangenome): Phenylalanine, tyrosine and tryptophan biosynthesis
Organism: Gardnerella vaginalis
14 reactions and 14 genes.
The model file names no subsystems; reactions are grouped by the subsystem or pathway that their identifiers have in BiGG, VMH, KEGG or MetaCyc, so a group may be only a fragment of its pathway.
The model names genes by KEGG entries, such as gva:HMPREF0424_1349. These are probably homologs, not this organism's own genes.

- Indoleglycerol phosphate <-> indol + Glyceraldehyde3-phosphate in the cytosol. (1S,2R)-1-C-(Indol-3-Yl)Glycerol 3-Phosphate D-Glyceraldehyde-3-Phosphate-Lyase (EC 4.1.2.8, 4.2.1.20), encoded by gva:HMPREF0424_1349.
- L-Serine + indol -> L-Tryptophan + H2O in the cytosol. L-Serine hydro-lyase (adding indoleglycerol-phosphate) (EC 4.2.1.122, 4.2.1.20), encoded by gva:HMPREF0424_1349.
- Pretyrosine + H+ -> L-Phenylalanine + H2O + CO2 in the cytosol. L-Arogenate hydro-lyase (decarboxylating) (EC 4.2.1.51, 4.2.1.91), encoded by gva:HMPREF0424_0482 or vfi:VF_1270 or bbay:A4V04_08065.
- Shikimate + ATP <-> 3-phosphoshikimate + ADP + H+ in the cytosol. ATP:shikimate 3-phosphotransferase (EC 2.7.1.71), encoded by gva:HMPREF0424_0380.
- Phosphoenolpyruvate + 3-phosphoshikimate -> 5-O--1-Carboxyvinyl-3-phosphoshikimate + Phosphate in the cytosol. 3-Phosphoshikimate 1-Carboxyvinyltransferase (EC 2.5.1.19), encoded by gva:HMPREF0424_0622.
- 5-O--1-Carboxyvinyl-3-phosphoshikimate -> Phosphate + Chorismate in the cytosol. Chorismate Synthase (EC 4.2.3.5), encoded by gva:HMPREF0424_0379.
- Chorismate -> Prephenate in the cytosol. Chorismate Mutase (EC 5.4.99.5), encoded by gva:HMPREF0424_0482 or gva:HMPREF0424_0113.
- Prephenate + H+ -> Phenylpyruvate + H2O + CO2 in the cytosol. Prephenate Dehydratase (EC 4.2.1.51, 4.2.1.91), encoded by gva:HMPREF0424_0482 or vfi:VF_1270 or bbay:A4V04_08065.
- NAD + Prephenate -> NADH + CO2 + p-hydroxyphenylpyruvate in the cytosol. Prephenate Dehydrogenase (EC 1.3.1.12), encoded by gva:HMPREF0424_0483.
- Anthranilate + PRPP -> N-5-phosphoribosyl-anthranilate + PPi + H+ in the cytosol. ANPRT (EC 2.4.2.18), encoded by daa:AKL17_1428.
- NADP + Shikimate <-> NADPH + H+ + 3-Dehydroshikimate in the cytosol. Shikimate 5-Dehydrogenase (EC 1.1.1.25, 1.1.1.282), encoded by gva:HMPREF0424_0911 or ptp:RCA23_c30470.
- 5-Dehydroquinate <-> 3-Dehydroshikimate + H2O in the cytosol. 3-DEHYDROQUINATE-DEHYDRATASE-RXN (EC 4.2.1.10), encoded by gva:HMPREF0424_0381.
- H2O + Phosphoenolpyruvate + D-Erythrose4-phosphate -> Phosphate + DAHP in the cytosol. Dahpsyn-Rxn.N (EC 2.5.1.54, 4.1.2.15), encoded by gva:HMPREF0424_0218.
- DAHP -> 5-Dehydroquinate + Phosphate in the cytosol. 3-Dehydroquinate-Synthase-Rxn.D (EC 4.2.3.4), encoded by gva:HMPREF0424_0380.